Caulobacter_AP07_pacbio.gbk_genome_proteins_newids (pranjan77/syncom_tests): Transport, Outer Membrane Porin
Organism: an organism or community that the file does not name
52 reactions and 5 genes.
The model file names no subsystems; reactions are grouped by the subsystem or pathway that their identifiers have in BiGG, VMH, KEGG or MetaCyc, so a group may be only a fragment of its pathway.

1. LalaDgluMdap (tripeptide) transport via diffusion (extracellular to periplasm)
   L-alanine-D-glutamate-meso-2,6-diaminoheptanedioate [extracellular space] <=> L-alanine-D-glutamate-meso-2,6-diaminoheptanedioate [periplasm]

2. 4-aminobutyrate transport via diffusion (extracellular to periplasm)
   4-Aminobutanoate [extracellular space] <=> 4-Aminobutanoate [periplasm]

3. Acetaldehyde transport via diffusion (extracellular to periplasm)
   Acetaldehyde [extracellular space] <=> Acetaldehyde [periplasm]

4. O-Acetyl-L-serine transport via diffusion (extracellular to periplasm)
   O-Acetyl-L-serine [extracellular space] <=> O-Acetyl-L-serine [periplasm]

5. Aminoimidazole riboside transport via diffusion extracellular to periplasm
   Aminoimidazole-riboside [extracellular space] <=> Aminoimidazole-riboside [periplasm]

6. L-alanine transport via diffusion (extracellular to periplasm)
   L-Alanine [extracellular space] <=> L-Alanine [periplasm]

7. L-arginine transport via diffusion (extracellular to periplasm)
   L-Arginine [extracellular space] <=> L-Arginine [periplasm]

8. L-aspartate transport via diffusion (extracellular to periplasm)
   L-Aspartate [extracellular space] <=> L-Aspartate [periplasm]

9. Calcium (Ca+2) transport via diffusion (extracellular to periplasm), EC 3.6.3.8
   Calcium [extracellular space] <=> Calcium [periplasm]
   Genes: Caulobacter_AP07_pacbio_PROKKA_02829 or Caulobacter_AP07_pacbio_PROKKA_03093

10. Citrate transport via diffusion (extracellular to periplasm)
   Citrate [extracellular space] <=> Citrate [periplasm]

11. Chloride (Cl-1) transport via diffusion (extracellular to periplasm)
   Chloride [extracellular space] <=> Chloride [periplasm]
   Genes: Caulobacter_AP07_pacbio_PROKKA_02829 or Caulobacter_AP07_pacbio_PROKKA_03093

12. CO2 transport via diffusion (extracellular to periplasm)
   CO2 [extracellular space] <=> CO2 [periplasm]
   Genes: Caulobacter_AP07_pacbio_PROKKA_02829 or Caulobacter_AP07_pacbio_PROKKA_03093 (can also be spontaneous)

13. Copper (Cu+2) transport via diffusion (extracellular to periplasm)
   Copper [extracellular space] <=> Copper [periplasm]
   Genes: Caulobacter_AP07_pacbio_PROKKA_02829 or Caulobacter_AP07_pacbio_PROKKA_03093

14. D-xylonate transport via diffusion (extracellular)
   D-Xylonate [extracellular space] <=> D-Xylonate [periplasm]

15. Ethanol transport via diffusion (extracellular to periplasm)
   Ethanol [extracellular space] <=> Ethanol [periplasm]
   Genes: Caulobacter_AP07_pacbio_PROKKA_02829 or Caulobacter_AP07_pacbio_PROKKA_03093

16. Fumarate transport via diffusion (extracellular to periplasm)
   Fumarate [extracellular space] <=> Fumarate [periplasm]

17. D-gluconate transport via diffusion (extracellular to periplasm)
   D-Gluconate [extracellular space] <=> D-Gluconate [periplasm]

18. L-glutamate transport via diffusion (extracellular to periplasm)
   L-Glutamate [extracellular space] <=> L-Glutamate [periplasm]

19. Glyceraldehyde transport via diffusion (extracellular to periplasm)
   D-Glyceraldehyde [extracellular space] <=> D-Glyceraldehyde [periplasm]

20. Glycerol-3-phosphate transport via diffusion (extracellular to periplasm)
   Glycerol 3-phosphate [extracellular space] <=> Glycerol 3-phosphate [periplasm]

21. Glycine transport via diffusion (extracellular to periplasm)
   Glycine [extracellular space] <=> Glycine [periplasm]

22. H2O transport via diffusion (extracellular to periplasm)
   H2O [extracellular space] <=> H2O [periplasm]
   Genes: Caulobacter_AP07_pacbio_PROKKA_02829 or Caulobacter_AP07_pacbio_PROKKA_02960 or Caulobacter_AP07_pacbio_PROKKA_03093 (can also be spontaneous)

23. H2s transport via diffusion (extracellular to periplasm)
   Hydrogen sulfide [extracellular space] <=> Hydrogen sulfide [periplasm]

24. Hydrogen transport via diffusion (extracellular to periplasm)
   Hydrogen [extracellular space] <=> Hydrogen [periplasm]
   Genes: Caulobacter_AP07_pacbio_PROKKA_02829 or Caulobacter_AP07_pacbio_PROKKA_03093

25. Hypoxanthine transport via diffusion (extracellular to periplasm)
   Hypoxanthine [extracellular space] <=> Hypoxanthine [periplasm]
   Genes: Caulobacter_AP07_pacbio_PROKKA_02829 or Caulobacter_AP07_pacbio_PROKKA_03093

26. Proton transport via diffusion (extracellular to periplasm)
   H+ [extracellular space] <=> H+ [periplasm]
   Genes: Caulobacter_AP07_pacbio_PROKKA_02829 or Caulobacter_AP07_pacbio_PROKKA_03093

27. Citrate transport via diffusion extracellular to periplasm
   Isocitrate [extracellular space] <=> Isocitrate [periplasm]

28. Indole transport via diffusion (extracellular to periplasm)
   Indole [extracellular space] <=> Indole [periplasm]

29. L-leucine transport via diffusion (extracellular to periplasm)
   L-Leucine [extracellular space] <=> L-Leucine [periplasm]
   Genes: Caulobacter_AP07_pacbio_PROKKA_02829 or Caulobacter_AP07_pacbio_PROKKA_03093

30. L-lysine transport via diffusion (extracellular to periplasm)
   L-Lysine [extracellular space] <=> L-Lysine [periplasm]
   Genes: Caulobacter_AP07_pacbio_PROKKA_02829 or Caulobacter_AP07_pacbio_PROKKA_03093

31. Malate transport via diffusion (extracellular to periplasm)
   L-Malate [extracellular space] <=> L-Malate [periplasm]

32. Methanol transport via diffusion (extracellular to periplasm)
   Methanol [extracellular space] <=> Methanol [periplasm]
   Genes: Caulobacter_AP07_pacbio_PROKKA_02829 or Caulobacter_AP07_pacbio_PROKKA_03093 (can also be spontaneous)

33. Magnesium (Mg+2) transport via diffusion (extracellular to periplasm)
   Magnesium [extracellular space] <=> Magnesium [periplasm]
   Genes: Caulobacter_AP07_pacbio_PROKKA_02829 or Caulobacter_AP07_pacbio_PROKKA_03093

34. Manganese (Mn+2) transport via diffusion (extracellular to periplasm)
   Manganese [extracellular space] <=> Manganese [periplasm]
   Genes: Caulobacter_AP07_pacbio_PROKKA_02829 or Caulobacter_AP07_pacbio_PROKKA_03093

35. Sodium transport via diffusion (extracellular to periplasm)
   Sodium [extracellular space] <=> Sodium [periplasm]
   Genes: Caulobacter_AP07_pacbio_PROKKA_02829 or Caulobacter_AP07_pacbio_PROKKA_03093

36. Ammonia transport via diffusion (extracellular to periplasm)
   Ammonium [extracellular space] <=> Ammonium [periplasm]
   Genes: Caulobacter_AP07_pacbio_PROKKA_02829 or Caulobacter_AP07_pacbio_PROKKA_03093 (can also be spontaneous)

37. Nitric oxide transport via diffusion (extracellular to periplasm)
   Nitric oxide [extracellular space] <=> Nitric oxide [periplasm]

38. Octanoate transport via diffusion (extracellular to periplasm)
   Octanoate (n-C8:0) [extracellular space] <=> Octanoate (n-C8:0) [periplasm]
   Genes: Caulobacter_AP07_pacbio_PROKKA_02218

39. Ornithine transport via diffusion (extracellular to periplasm)
   Ornithine [extracellular space] <=> Ornithine [periplasm]

40. Phosphoenolpyruvate transport via diffusion extracellular to periplasm
   Phosphoenolpyruvate [extracellular space] <=> Phosphoenolpyruvate [periplasm]

41. Phosphate transport via diffusion (extracellular to periplasm)
   Phosphate [extracellular space] <=> Phosphate [periplasm]
   Genes: Caulobacter_AP07_pacbio_PROKKA_02829 or Caulobacter_AP07_pacbio_PROKKA_03093 or Caulobacter_AP07_pacbio_PROKKA_04396

42. Pyridoxine transport via diffusion (extracellular)
   Pyridoxine [extracellular space] <=> Pyridoxine [periplasm]

43. Pyridoxal transport via diffusion (extracellular)
   Pyridoxal [extracellular space] <=> Pyridoxal [periplasm]

44. Quinate transport via diffusion (extracellular to periplasm)
   Quinate [extracellular space] <=> Quinate [periplasm]

45. Sulfate transport via diffusion (extracellular to periplasm)
   Sulfate [extracellular space] <=> Sulfate [periplasm]
   Genes: Caulobacter_AP07_pacbio_PROKKA_02829 or Caulobacter_AP07_pacbio_PROKKA_03093

46. Succinate transport via diffusion (extracellular to periplasm)
   Succinate [extracellular space] <=> Succinate [periplasm]

47. D-tartrate transport via diffusion (extracellular to periplasm)
   D-tartrate [extracellular space] <=> D-tartrate [periplasm]

48. Tartrate transport via diffusion (extracellular to periplasm)
   L-tartrate [extracellular space] <=> L-tartrate [periplasm]

49. L-tryptophan transport via diffusion (extracellular to periplasm)
   L-Tryptophan [extracellular space] <=> L-Tryptophan [periplasm]

50. L-tyrosine transport via diffusion (extracellular to periplasm)
   L-Tyrosine [extracellular space] <=> L-Tyrosine [periplasm]

51. L-valine transport via diffusion (extracellular to periplasm)
   L-Valine [extracellular space] <=> L-Valine [periplasm]
   Genes: Caulobacter_AP07_pacbio_PROKKA_02829 or Caulobacter_AP07_pacbio_PROKKA_03093

52. Xanthine transport via diffusion (extracellular to periplasm)
   Xanthine [extracellular space] <=> Xanthine [periplasm]

Genes: Caulobacter_AP07_pacbio_PROKKA_02829, Caulobacter_AP07_pacbio_PROKKA_03093, Caulobacter_AP07_pacbio_PROKKA_02960, Caulobacter_AP07_pacbio_PROKKA_02218, Caulobacter_AP07_pacbio_PROKKA_04396